Biosynthesis of cofactors - Rhizobiales bacterium NRL2 (part 1 of 2)
KEGG pathway rbm01240
Organism: Rhizobiales bacterium NRL2 (Prokaryotes > Bacteria > Alphaproteobacteria > unclassified Rhizobiales)
Projected from a reference pathway through KEGG orthologs, so not all of it need apply to this organism.
Class: Pathway map

## Cobalamin biosynthesis, cobyrinate a,c-diamide => cobalamin (module M00122, complete in this genome)
1) Cob(II)yrinate a,c diamide => Adenosyl cobyrinate a,c diamide. 2 ATP + 2 Cob(II)yrinate a,c diamide + [Reduced NADPH---hemoprotein reductase] <=> 2 Triphosphate + 2 Adenosyl cobyrinate a,c diamide + [Oxidized NADPH---hemoprotein reductase] (R12184, EC 2.5.1.17). Catalysed by cob(I)alamin adenosyltransferase: TEF_00920; cob(I)alamin adenosyltransferase: TEF_16855.
2) Adenosyl cobyrinate a,c diamide => Adenosyl cobyrinate hexaamide. Adenosyl cobyrinate a,c diamide + 4 L-Glutamine + 4 ATP + 4 H2O <=> Adenosyl cobyrinate hexaamide + 4 L-Glutamate + 4 Orthophosphate + 4 ADP (R05225, EC 6.3.5.10). Catalysed by adenosylcobyric acid synthase: TEF_05730.
3) Adenosyl cobyrinate hexaamide => Adenosyl cobinamide. ATP + Adenosyl cobyrinate hexaamide + (R)-1-Aminopropan-2-ol <=> ADP + Orthophosphate + Adenosyl cobinamide (R07302, EC 6.3.1.10). Catalysed by cobalamin biosynthesis protein CobC: TEF_16270; adenosylcobinamide-phosphate synthase: TEF_16275.
4) Adenosyl cobinamide => Adenosyl cobinamide phosphate. Adenosyl cobinamide + ATP <=> Adenosyl cobinamide phosphate + ADP (R05221, EC 2.7.1.156). Catalysed by adenosylcobinamide kinase / adenosylcobinamide-phosphate guanylyltransferase: TEF_15000. Alternatively: Adenosyl cobinamide + GTP <=> Adenosyl cobinamide phosphate + GDP (R06558, EC 2.7.1.156). Catalysed by adenosylcobinamide kinase / adenosylcobinamide-phosphate guanylyltransferase: TEF_15000.
* Alternative to steps 3-4: Adenosyl cobyrinate hexaamide => Adenosyl cobinamide phosphate. Adenosyl cobyrinate hexaamide + D-1-Aminopropan-2-ol O-phosphate + ATP <=> Adenosyl cobinamide phosphate + ADP + Orthophosphate (R06529, EC 6.3.1.10). Catalysed by cobalamin biosynthesis protein CobC: TEF_16270; adenosylcobinamide-phosphate synthase: TEF_16275.
5) Adenosyl cobinamide phosphate => Adenosine-GDP-cobinamide. Adenosyl cobinamide phosphate + GTP <=> Adenosine-GDP-cobinamide + Diphosphate (R05222, EC 2.7.7.62). Catalysed by adenosylcobinamide kinase / adenosylcobinamide-phosphate guanylyltransferase: TEF_15000.
6) New starting compound: Dimethylbenzimidazole => N1-(5-Phospho-alpha-D-ribosyl)-5,6-dimethylbenzimidazole. Nicotinate D-ribonucleotide + Dimethylbenzimidazole <=> Nicotinate + N1-(5-Phospho-alpha-D-ribosyl)-5,6-dimethylbenzimidazole + H+ (R04148, EC 2.4.2.21). Catalysed by nicotinate-nucleotide--dimethylbenzimidazole phosphoribosyltransferase: TEF_15005.
7) N1-(5-Phospho-alpha-D-ribosyl)-5,6-dimethylbenzimidazole => alpha-Ribazole. N1-(5-Phospho-alpha-D-ribosyl)-5,6-dimethylbenzimidazole + H2O <=> alpha-Ribazole + Orthophosphate (R04594, EC 3.1.3.73). Catalysed by alpha-ribazole phosphatase: TEF_01830.
8) Adenosine-GDP-cobinamide + alpha-Ribazole => Cobamide coenzyme. Cobamide coenzyme + GMP <=> Adenosine-GDP-cobinamide + alpha-Ribazole (R05223, EC 2.7.8.26). Catalysed by adenosylcobinamide-GDP ribazoletransferase: TEF_14995.

## Pyrimidine ribonucleotide biosynthesis, UMP => UDP/UTP,CDP/CTP (module M00052, complete in this genome)
1) UMP <=> UDP. ATP + UMP <=> ADP + UDP (R00158, EC 2.7.4.22). Catalysed by uridylate kinase: TEF_10975.
2) UDP <=> UTP. ATP + UDP <=> ADP + UTP (R00156, EC 2.7.4.6). Catalysed by nucleoside-diphosphate kinase: TEF_19600.
3) UTP => CTP. ATP + UTP + Ammonia <=> ADP + Orthophosphate + CTP (R00571, EC 6.3.4.2). Catalysed by CTP synthase: TEF_11285. Alternatively: ATP + UTP + L-Glutamine + H2O <=> ADP + Orthophosphate + CTP + L-Glutamate (R00573, EC 6.3.4.2). Catalysed by CTP synthase: TEF_11285.
4) CTP <=> CDP. ATP + CDP <=> ADP + CTP (R00570, EC 2.7.4.6). Catalysed by nucleoside-diphosphate kinase: TEF_19600.

## Coenzyme A biosynthesis, pantothenate => CoA (module M00120, complete in this genome)
1) Pantothenate => D-4'-Phosphopantothenate. ATP + Pantothenate <=> ADP + D-4'-Phosphopantothenate (R03018, EC 2.7.1.33). Catalysed by type III pantothenate kinase: TEF_10600.
2) D-4'-Phosphopantothenate => (R)-4'-Phosphopantothenoyl-L-cysteine. CTP + D-4'-Phosphopantothenate + L-Cysteine <=> CMP + Diphosphate + (R)-4'-Phosphopantothenoyl-L-cysteine (R04231, EC 6.3.2.5). Catalysed by phosphopantothenoylcysteine decarboxylase / phosphopantothenate---cysteine ligase: TEF_20245.
3) (R)-4'-Phosphopantothenoyl-L-cysteine => Pantetheine 4'-phosphate. (R)-4'-Phosphopantothenoyl-L-cysteine <=> Pantetheine 4'-phosphate + CO2 (R03269, EC 4.1.1.36). Catalysed by phosphopantothenoylcysteine decarboxylase / phosphopantothenate---cysteine ligase: TEF_20245.
4) Pantetheine 4'-phosphate => Dephospho-CoA. ATP + Pantetheine 4'-phosphate <=> Diphosphate + Dephospho-CoA (R03035, EC 2.7.7.3). Catalysed by pantetheine-phosphate adenylyltransferase: TEF_11660.
5) Dephospho-CoA => CoA. ATP + Dephospho-CoA <=> ADP + CoA (R00130, EC 2.7.1.24). Catalysed by dephospho-CoA kinase: TEF_01030.

## Molybdenum cofactor biosynthesis, GTP => molybdenum cofactor (module M00880, complete in this genome)
1) GTP => (8S)-3',8-Cyclo-7,8-dihydroguanosine 5'-triphosphate. GTP + S-Adenosyl-L-methionine + Reduced acceptor <=> (8S)-3',8-Cyclo-7,8-dihydroguanosine 5'-triphosphate + 5'-Deoxyadenosine + L-Methionine + Acceptor (R09394, EC 4.1.99.22). Catalysed by GTP 3',8-cyclase: TEF_11335.
2) (8S)-3',8-Cyclo-7,8-dihydroguanosine 5'-triphosphate => Precursor Z. (8S)-3',8-Cyclo-7,8-dihydroguanosine 5'-triphosphate + H2O <=> Precursor Z + Diphosphate (R11372, EC 4.6.1.17). Catalysed by cyclic pyranopterin monophosphate synthase: TEF_11075.
3) Precursor Z => Molybdopterin. Precursor Z + 2 Thiocarboxy-[sulfur-carrier protein] <=> Molybdopterin + 2 Sulfur-carrier protein (R09395, EC 2.8.1.12). Catalysed by molybdopterin synthase catalytic subunit: TEF_05040.
4) Molybdopterin => Adenylated molybdopterin. ATP + Molybdopterin <=> Diphosphate + Adenylated molybdopterin (R09726, EC 2.7.7.75). Catalysed by molybdopterin adenylyltransferase: TEF_01685.
5) Adenylated molybdopterin => Molybdoenzyme molybdenum cofactor. Adenylated molybdopterin + Molybdate <=> Molybdoenzyme molybdenum cofactor + AMP + H2O (R09735, EC 2.10.1.1). Catalysed by molybdopterin molybdotransferase: TEF_05050, TEF_11070.

## Adenine ribonucleotide biosynthesis, IMP => ADP,ATP (module M00049, complete in this genome)
1) IMP => N6-(1,2-Dicarboxyethyl)-AMP. GTP + IMP + L-Aspartate <=> GDP + Orthophosphate + N6-(1,2-Dicarboxyethyl)-AMP (R01135, EC 6.3.4.4). Catalysed by adenylosuccinate synthase: TEF_12975.
2) N6-(1,2-Dicarboxyethyl)-AMP => AMP. N6-(1,2-Dicarboxyethyl)-AMP <=> Fumarate + AMP (R01083, EC 4.3.2.2). Catalysed by adenylosuccinate lyase: TEF_13990.
3) AMP => ADP. ATP + AMP <=> 2 ADP (R00127, EC 2.7.4.3). Catalysed by adenylate kinase: TEF_21720.
4) ADP => ATP. ATP + NDP <=> ADP + Nucleoside triphosphate (R00331, EC 2.7.4.6). Catalysed by nucleoside-diphosphate kinase: TEF_19600.

## C1-unit interconversion, prokaryotes (module M00140, complete in this genome)
1) Tetrahydrofolate => 5,10-Methylenetetrahydrofolate. 5,10-Methylenetetrahydrofolate + Glycine + H2O <=> Tetrahydrofolate + L-Serine (R00945, EC 2.1.2.1). Catalysed by glycine hydroxymethyltransferase: glyA (TEF_07740).
2) 5,10-Methylenetetrahydrofolate <=> 5,10-Methenyltetrahydrofolate. 5,10-Methylenetetrahydrofolate + NADP+ <=> 5,10-Methenyltetrahydrofolate + NADPH (R01220, EC 1.5.1.5). Catalysed by methylenetetrahydrofolate dehydrogenase (NADP+) / methenyltetrahydrofolate cyclohydrolase: TEF_10810.
3) 5,10-Methenyltetrahydrofolate <=> 10-Formyltetrahydrofolate. 5,10-Methenyltetrahydrofolate + H2O <=> 10-Formyltetrahydrofolate + H+ (R01655, EC 3.5.4.9). Catalysed by methylenetetrahydrofolate dehydrogenase (NADP+) / methenyltetrahydrofolate cyclohydrolase: TEF_10810.
4) 10-Formyltetrahydrofolate => Tetrahydrofolate. Tetrahydrofolate + Formate + ATP <=> ADP + Orthophosphate + 10-Formyltetrahydrofolate (R00943, EC 6.3.4.3). Catalysed by formate--tetrahydrofolate ligase: TEF_17830.

## Lipoic acid biosynthesis, plants and bacteria, octanoyl-ACP => dihydrolipoyl-E2/H (module M00881, complete in this genome)
1) Octanoyl-[acp] => [Lipoyl-carrier protein E2]-N6-octanoyl-L-lysine. Octanoyl-[acp] + Lipoyl-carrier protein E2 <=> [Lipoyl-carrier protein E2]-N6-octanoyl-L-lysine + Acyl-carrier protein (R12427, EC 2.3.1.181). Catalysed by lipoyl(octanoyl) transferase: TEF_12310.
2) [Lipoyl-carrier protein E2]-N6-octanoyl-L-lysine => Enzyme N6-(dihydrolipoyl)lysine. [Lipoyl-carrier protein E2]-N6-octanoyl-L-lysine + [Fe-S] cluster scaffold protein carrying a [4Fe-4S]2+ cluster + 2 S-Adenosyl-L-methionine + 2 Reduced [2Fe-2S] ferredoxin + 8 H+ <=> Enzyme N6-(dihydrolipoyl)lysine + [Fe-S] cluster scaffold protein + 2 Hydrogen sulfide + 4 Fe2+ + 2 L-Methionine + 2 5'-Deoxyadenosine + 2 Oxidized [2Fe-2S] ferredoxin (R12423, EC 2.8.1.8). Catalysed by lipoyl synthase: TEF_09670.
3) From the substrate of step 1: Octanoyl-[acp] => [Glycine cleavage system H]-N6-octanoyl-L-lysine. Octanoyl-[acp] + Glycine cleavage system H <=> [Glycine cleavage system H]-N6-octanoyl-L-lysine + Acyl-carrier protein (R12428, EC 2.3.1.181). Catalysed by lipoyl(octanoyl) transferase: TEF_12310.
4) [Glycine cleavage system H]-N6-octanoyl-L-lysine => Dihydrolipoylprotein. [Glycine cleavage system H]-N6-octanoyl-L-lysine + [Fe-S] cluster scaffold protein carrying a [4Fe-4S]2+ cluster + 2 S-Adenosyl-L-methionine + 2 Reduced [2Fe-2S] ferredoxin + 8 H+ <=> Dihydrolipoylprotein + [Fe-S] cluster scaffold protein + 2 Hydrogen sulfide + 4 Fe2+ + 2 L-Methionine + 2 5'-Deoxyadenosine + 2 Oxidized [2Fe-2S] ferredoxin (R12424, EC 2.8.1.8). Catalysed by lipoyl synthase: TEF_09670.

## Glutathione biosynthesis, glutamate => glutathione (module M00118, complete in this genome)
1) L-Glutamate => gamma-L-Glutamyl-L-cysteine. ATP + L-Glutamate + L-Cysteine <=> ADP + Orthophosphate + gamma-L-Glutamyl-L-cysteine (R00894, EC 6.3.2.2). Catalysed by glutamate---cysteine ligase: TEF_17375.
2) gamma-L-Glutamyl-L-cysteine => Glutathione. ATP + gamma-L-Glutamyl-L-cysteine + Glycine <=> ADP + Orthophosphate + Glutathione (R00497, EC 6.3.2.3). Catalysed by glutathione synthase: TEF_08930.

## Cobalamin biosynthesis, anaerobic, uroporphyrinogen III => sirohydrochlorin => cobyrinate a,c-diamide (module M00924, partly present)
1) Uroporphyrinogen III => Precorrin 2. 2 S-Adenosyl-L-methionine + Uroporphyrinogen III <=> 2 S-Adenosyl-L-homocysteine + Precorrin 2 (R03194, EC 2.1.1.107). Catalysed by uroporphyrin-III C-methyltransferase / precorrin-2 dehydrogenase / sirohydrochlorin ferrochelatase: TEF_19240; uroporphyrin-III C-methyltransferase: TEF_19180.
2) Precorrin 2 => Sirohydrochlorin. Precorrin 2 + NAD+ <=> Sirohydrochlorin + NADH + H+ (R03947, EC 1.3.1.76). Catalysed by uroporphyrin-III C-methyltransferase / precorrin-2 dehydrogenase / sirohydrochlorin ferrochelatase: TEF_19240.
3) Sirohydrochlorin => Cobalt-sirohydrochlorin. Sirohydrochlorin + Cobalt ion <=> Cobalt-sirohydrochlorin + 2 H+ (R05807, EC 4.99.1.3). Catalysed by sirohydrochlorin cobaltochelatase: TEF_16265.
4) Cobalt-sirohydrochlorin => Cobalt-factor III. Cobalt-sirohydrochlorin + S-Adenosyl-L-methionine <=> Cobalt-factor III + S-Adenosyl-L-homocysteine (R05808, EC 2.1.1.151). Catalysed by precorrin-2/cobalt-factor-2 C20-methyltransferase: TEF_16250.
5) Cobalt-factor III => Cobalt-precorrin 4. S-Adenosyl-L-methionine + Cobalt-factor III + Reduced acceptor <=> S-Adenosyl-L-homocysteine + Cobalt-precorrin 4 + Acceptor (R11580, EC 2.1.1.272). Catalysed by cobalt-precorrin 5A hydrolase / cobalt-factor III methyltransferase / precorrin-3B C17-methyltransferase: TEF_16245.
6) Cobalt-precorrin 4 => Cobalt-precorrin 5A. Cobalt-precorrin 4 + S-Adenosyl-L-methionine <=> Cobalt-precorrin 5A + S-Adenosyl-L-homocysteine (R05810, EC 2.1.1.271). Catalysed by precorrin-4/cobalt-precorrin-4 C11-methyltransferase: TEF_16240.
7) Cobalt-precorrin 5A => Cobalt-precorrin 5B. Cobalt-precorrin 5A + H2O <=> Cobalt-precorrin 5B + Acetaldehyde (R07772, EC 3.7.1.12). Catalysed by cobalt-precorrin 5A hydrolase / cobalt-factor III methyltransferase / precorrin-3B C17-methyltransferase: TEF_16245.
8) Cobalt-precorrin 5B => Cobalt-precorrin 6. Cobalt-precorrin 5B + S-Adenosyl-L-methionine <=> Cobalt-precorrin 6 + S-Adenosyl-L-homocysteine (R07773, EC 2.1.1.195). Catalysed by cobalt-precorrin-5B (C1)-methyltransferase: TEF_01305.
9) Cobalt-precorrin 6 => Cobalt-dihydro-precorrin 6. Reaction R05812. No gene is listed for this step.
10) Cobalt-dihydro-precorrin 6 => Cobalt-precorrin 7. Cobalt-dihydro-precorrin 6 + S-Adenosyl-L-methionine <=> Cobalt-precorrin 7 + S-Adenosyl-L-homocysteine + CO2 (R07774, EC 2.1.1.196). Catalysed by precorrin-6B C5,15-methyltransferase / cobalt-precorrin-6B C5,C15-methyltransferase: TEF_16255.
11) Cobalt-precorrin 7 => Cobalt-precorrin 8. Cobalt-precorrin 7 + S-Adenosyl-L-methionine <=> Cobalt-precorrin 8 + S-Adenosyl-L-homocysteine (R07775, EC 2.1.1.289). Catalysed by precorrin-6B C5,15-methyltransferase / cobalt-precorrin-6B C5,C15-methyltransferase: TEF_16255.
12) Cobalt-precorrin 8 <=> Cobyrinate (R05814, EC 5.4.99.60). Catalysed by precorrin-8X/cobalt-precorrin-8 methylmutase: TEF_16260.
13) Cobyrinate => Cob(II)yrinate a,c diamide. Cobyrinate + 2 L-Glutamine + 2 ATP + 2 H2O <=> Cob(II)yrinate a,c diamide + 2 L-Glutamate + 2 ADP + 2 Orthophosphate (R05815, EC 6.3.5.11). Catalysed by cobyrinic acid a,c-diamide synthase: TEF_19175.

## Heme biosynthesis, plants and bacteria, glutamate => heme (module M00121, partly present)
1) L-Glutamate => L-Glutamyl-tRNA(Glu). tRNA(Glu) + L-Glutamate + ATP <=> L-Glutamyl-tRNA(Glu) + Diphosphate + AMP (R05578, EC 6.1.1.17). Catalysed by glutamyl-tRNA synthetase: TEF_11055, TEF_11200.
2) L-Glutamyl-tRNA(Glu) => (S)-4-Amino-5-oxopentanoate. Reaction R04109. No gene is listed for this step.
3) (S)-4-Amino-5-oxopentanoate => 5-Aminolevulinate. 5-Aminolevulinate <=> (S)-4-Amino-5-oxopentanoate (R02272, EC 5.4.3.8). Catalysed by glutamate-1-semialdehyde 2,1-aminomutase: TEF_13515.
4) 5-Aminolevulinate => Porphobilinogen. 2 5-Aminolevulinate <=> Porphobilinogen + 2 H2O (R00036, EC 4.2.1.24). Catalysed by porphobilinogen synthase: TEF_11230.
5) Porphobilinogen => Hydroxymethylbilane. 4 Porphobilinogen + H2O <=> Hydroxymethylbilane + 4 Ammonia (R00084, EC 2.5.1.61). Catalysed by hydroxymethylbilane synthase: TEF_10075.
6) Hydroxymethylbilane => Uroporphyrinogen III. Hydroxymethylbilane <=> Uroporphyrinogen III + H2O (R03165, EC 4.2.1.75). Catalysed by uroporphyrinogen-III synthase: TEF_10080.
7) Uroporphyrinogen III => Coproporphyrinogen III. Uroporphyrinogen III <=> Coproporphyrinogen III + 4 CO2 (R03197, EC 4.1.1.37). Catalysed by uroporphyrinogen decarboxylase: TEF_01055.
8) Coproporphyrinogen III => Protoporphyrinogen IX. Coproporphyrinogen III + Oxygen <=> Protoporphyrinogen IX + 2 CO2 + 2 H2O (R03220, EC 1.3.3.3). Catalysed by coproporphyrinogen III oxidase: TEF_20355. Alternatively: Coproporphyrinogen III + 2 S-Adenosyl-L-methionine <=> Protoporphyrinogen IX + 2 CO2 + 2 L-Methionine + 2 5'-Deoxyadenosine (R06895, EC 1.3.98.3). Catalysed by oxygen-independent coproporphyrinogen III oxidase: TEF_18400.
9) Protoporphyrinogen IX => Protoporphyrin. Protoporphyrinogen IX + 3 Acceptor <=> Protoporphyrin + 3 Reduced acceptor (R12605, EC 1.3.99.-). Catalysed by protoporphyrinogen IX oxidase: TEF_01060.
10) Protoporphyrin => Heme. Protoporphyrin + Fe2+ <=> Heme + 2 H+ (R00310, EC 4.98.1.1). Catalysed by protoporphyrin/coproporphyrin ferrochelatase: TEF_02375.

## Riboflavin biosynthesis, plants and bacteria, GTP => riboflavin/FMN/FAD (module M00125, partly present)
1) GTP => 2,5-Diamino-6-(5-phospho-D-ribosylamino)pyrimidin-4(3H)-one. GTP + 4 H2O <=> Formate + 2,5-Diamino-6-(5-phospho-D-ribosylamino)pyrimidin-4(3H)-one + 2 Orthophosphate (R00425, EC 3.5.4.25). Catalysed by GTP cyclohydrolase II: TEF_05740; 3,4-dihydroxy 2-butanone 4-phosphate synthase / GTP cyclohydrolase II: TEF_07760.
2) 2,5-Diamino-6-(5-phospho-D-ribosylamino)pyrimidin-4(3H)-one => 5-Amino-6-(5'-phosphoribosylamino)uracil. 2,5-Diamino-6-(5-phospho-D-ribosylamino)pyrimidin-4(3H)-one + H2O <=> 5-Amino-6-(5'-phosphoribosylamino)uracil + Ammonia (R03459, EC 3.5.4.26). Catalysed by diaminohydroxyphosphoribosylaminopyrimidine deaminase / 5-amino-6-(5-phosphoribosylamino)uracil reductase: TEF_07750.
3) 5-Amino-6-(5'-phosphoribosylamino)uracil => 5-Amino-6-(5'-phospho-D-ribitylamino)uracil. 5-Amino-6-(5'-phospho-D-ribitylamino)uracil + NADP+ <=> 5-Amino-6-(5'-phosphoribosylamino)uracil + NADPH + H+ (R03458, EC 1.1.1.193). Catalysed by diaminohydroxyphosphoribosylaminopyrimidine deaminase / 5-amino-6-(5-phosphoribosylamino)uracil reductase: TEF_07750.
4) 5-Amino-6-(5'-phospho-D-ribitylamino)uracil => 5-Amino-6-(1-D-ribitylamino)uracil. Reaction R07280. No gene is listed for this step.
5) New starting compound: D-Ribulose 5-phosphate => L-3,4-Dihydroxybutan-2-one 4-phosphate. D-Ribulose 5-phosphate <=> L-3,4-Dihydroxybutan-2-one 4-phosphate + Formate (R07281, EC 4.1.99.12). Catalysed by 3,4-dihydroxy 2-butanone 4-phosphate synthase: TEF_11470; 3,4-dihydroxy 2-butanone 4-phosphate synthase / GTP cyclohydrolase II: TEF_07760.
6) 5-Amino-6-(1-D-ribitylamino)uracil + L-3,4-Dihydroxybutan-2-one 4-phosphate => 6,7-Dimethyl-8-(D-ribityl)lumazine. 5-Amino-6-(1-D-ribitylamino)uracil + L-3,4-Dihydroxybutan-2-one 4-phosphate <=> 6,7-Dimethyl-8-(D-ribityl)lumazine + 2 H2O + Orthophosphate (R04457, EC 2.5.1.78). Catalysed by 6,7-dimethyl-8-ribityllumazine synthase: TEF_07765.
7) 6,7-Dimethyl-8-(D-ribityl)lumazine => Riboflavin. 2 6,7-Dimethyl-8-(D-ribityl)lumazine <=> Riboflavin + 5-Amino-6-(1-D-ribitylamino)uracil (R00066, EC 2.5.1.9). Catalysed by riboflavin synthase: TEF_07755.
8) Riboflavin => FMN. ATP + Riboflavin <=> ADP + FMN (R00549, EC 2.7.1.26). Catalysed by riboflavin kinase / FMN adenylyltransferase: TEF_16390.
9) FMN => FAD. ATP + FMN <=> Diphosphate + FAD (R00161, EC 2.7.7.2). Catalysed by riboflavin kinase / FMN adenylyltransferase: TEF_16390.

## Pimeloyl-ACP biosynthesis, BioC-BioH pathway, malonyl-ACP => pimeloyl-ACP (module M00572, partly present)
1) Malonyl-[acyl-carrier protein] => Malonyl-[acp] methyl ester. Reaction R09543. No gene is listed for this step.
2) Malonyl-[acp] methyl ester => 3-Ketoglutaryl-[acp] methyl ester. Malonyl-[acp] methyl ester + Malonyl-[acyl-carrier protein] <=> 3-Ketoglutaryl-[acp] methyl ester + CO2 + Acyl-carrier protein (R10115, EC 2.3.1.179, 2.3.1.41). Catalysed by 3-oxoacyl-[acyl-carrier-protein] synthase I: TEF_08030; 3-oxoacyl-[acyl-carrier-protein] synthase II: TEF_19005, TEF_19725.
3) 3-Ketoglutaryl-[acp] methyl ester => 3-Hydroxyglutaryl-[acp] methyl ester. 3-Ketoglutaryl-[acp] methyl ester + NADPH + H+ <=> 3-Hydroxyglutaryl-[acp] methyl ester + NADP+ (R10116, EC 1.1.1.100). Catalysed by 3-oxoacyl-[acyl-carrier protein] reductase: TEF_02330, TEF_04770, TEF_06955, TEF_09010, fabG (TEF_11940), TEF_17780, TEF_18995, TEF_19460.
4) 3-Hydroxyglutaryl-[acp] methyl ester => Enoylglutaryl-[acp] methyl ester. 3-Hydroxyglutaryl-[acp] methyl ester <=> Enoylglutaryl-[acp] methyl ester + H2O (R10117, EC 4.2.1.59). Catalysed by 3-hydroxyacyl-[acyl-carrier-protein] dehydratase: TEF_11020.
5) Enoylglutaryl-[acp] methyl ester => Glutaryl-[acp] methyl ester. Enoylglutaryl-[acp] methyl ester + NADPH + H+ <=> Glutaryl-[acp] methyl ester + NADP+ (R10118, EC 1.3.1.10). Catalysed by enoyl-[acyl-carrier protein] reductase I: TEF_08025, TEF_15820, TEF_17020.
6) Glutaryl-[acp] methyl ester => 3-Ketopimeloyl-[acp] methyl ester. Glutaryl-[acp] methyl ester + Malonyl-[acyl-carrier protein] <=> 3-Ketopimeloyl-[acp] methyl ester + CO2 + Acyl-carrier protein (R10119, EC 2.3.1.179, 2.3.1.41). Catalysed by 3-oxoacyl-[acyl-carrier-protein] synthase I: TEF_08030; 3-oxoacyl-[acyl-carrier-protein] synthase II: TEF_19005, TEF_19725.
7) 3-Ketopimeloyl-[acp] methyl ester => 3-Hydroxypimeloyl-[acp] methyl ester. 3-Ketopimeloyl-[acp] methyl ester + NADPH + H+ <=> 3-Hydroxypimeloyl-[acp] methyl ester + NADP+ (R10120, EC 1.1.1.100). Catalysed by 3-oxoacyl-[acyl-carrier protein] reductase: TEF_02330, TEF_04770, TEF_06955, TEF_09010, fabG, TEF_17780, TEF_18995, TEF_19460.
8) 3-Hydroxypimeloyl-[acp] methyl ester => Enoylpimeloyl-[acp] methyl ester. 3-Hydroxypimeloyl-[acp] methyl ester <=> Enoylpimeloyl-[acp] methyl ester + H2O (R10121, EC 4.2.1.59). Catalysed by 3-hydroxyacyl-[acyl-carrier-protein] dehydratase: TEF_11020.
9) Enoylpimeloyl-[acp] methyl ester => Pimeloyl-[acyl-carrier protein] methyl ester. Enoylpimeloyl-[acp] methyl ester + NADPH + H+ <=> Pimeloyl-[acyl-carrier protein] methyl ester + NADP+ (R10122, EC 1.3.1.10). Catalysed by enoyl-[acyl-carrier protein] reductase I: TEF_08025, TEF_15820, TEF_17020.
10) Pimeloyl-[acyl-carrier protein] methyl ester => Pimeloyl-[acyl-carrier protein]. Reaction R09725. No gene is listed for this step.

## Cobalamin biosynthesis, aerobic, uroporphyrinogen III => precorrin 2 => cobyrinate a,c-diamide (module M00925, partly present)
1) Uroporphyrinogen III => Precorrin 2. Reaction R03194 (TEF_19240, TEF_19180), as in step 1 of module M00924.
2) Precorrin 2 => Precorrin 3A. S-Adenosyl-L-methionine + Precorrin 2 <=> S-Adenosyl-L-homocysteine + Precorrin 3A + H+ (R03948, EC 2.1.1.130). Catalysed by precorrin-2/cobalt-factor-2 C20-methyltransferase: TEF_16250.
